Organism: Pseudomonas aeruginosa
Category: Metabolite Pathway / Metabolic
Propagated by homology from SMP0001309

Summary:
Phospholipids are membrane components in P. aeruginosa. All phospholipids contain sn-glycerol-3-phosphate esterified with fatty acids at the sn-1 and sn-2 positions. The reaction starts from a glycerone phosphate (dihydroxyacetone phosphate) produced in glycolysis. The glycerone phosphate is transformed into an sn-glycerol 3-phosphate (glycerol 3 phosphate) by NADPH-driven glycerol-3-phosphate dehydrogenase. sn-Glycerol 3-phosphate is transformed to a 1-acyl-sn-glycerol 3-phosphate (lysophosphatidic acid). This can be achieved by an sn-glycerol-3-phosphate acyltransferase that interacts either with a long-chain acyl-CoA or with an acyl-[acp]. The 1-acyl-sn-glycerol 3-phosphate is transformed into a 1,2-diacyl-sn-glycerol 3-phosphate (phosphatidic acid) through a 1-acylglycerol-3-phosphate O-acyltransferase. This compound is then converted into a CPD-diacylglycerol through a CTP phosphatidate cytididyltransferase. CPD-diacylglycerol can be transformed either into an L-1-phosphatidylserine or an L-1-phosphatidylglycerol-phosphate through a phosphatidylserine synthase or a phosphatidylglycerophosphate synthase, respectively. The L-1-phosphatidylserine transforms into L-1-phosphatidylethanolamine through a phosphatidylserine decarboxylase. On the other hand, L-1-phosphatidylglycerol-phosphate gets transformed into an L-1-phosphatidyl-glycerol through a phosphatidylglycerophosphatase. These 2 products combine to produce a cardiolipin and an ethanolamine. The L-1 phosphatidyl-glycerol can also interact with cardiolipin synthase resulting in a glycerol and a cardiolipin.

Reactions and transport:
1. Dihydroxyacetone phosphate + Hydrogen Ion + NADPH => NADP + Glycerol 3-phosphate; catalyst: glycerol-3-phosphate dehydrogenase (aerobic); EC 1.1.1.94
2. CDP-DG(14:0/14:0) + Glycerol 3-phosphate => Cytidine monophosphate + Hydrogen Ion + PGP(14:0/14:0); EC 2.7.8.5
3. Water + PGP(14:0/14:0) => PG(14:0/14:0) + Phosphate; catalyst: phosphatidylglycerophosphatase
4. PG(16:0/16:1(9Z)) + PG(14:0/14:0) => Glycerol + CL(16:0/16:1(9Z)/14:0/14:0); catalyst: cardiolipin synthase (clsA); EC 2.7.8.-
5. acyl-[acp] + Glycerol 3-phosphate => a holo-[acyl-carrier protein] + LPA(16:0/0:0); catalyst: Glycerol-3-phosphate acyltransferase (plsB); EC 2.3.1.15
6. LPA(16:0/0:0) + Palmitoleyl-CoA => Coenzyme A + PA(16:0/16:1(9Z))
7. PA(16:0/16:1(9Z)) + Cytidine triphosphate + Hydrogen Ion => CDP-DG(16:0/16:1(9Z)) + Pyrophosphate
8. CDP-DG(16:0/16:1(9Z)) + L-Serine => Cytidine monophosphate + PS(16:0/16:1(9Z)) + Hydrogen Ion
9. PS(16:0/16:1(9Z)) + Hydrogen Ion => PE(16:0/16:1(9Z)) + Carbon dioxide; catalyst: Phosphatidylserine decarboxylase proenzyme (psd)
10. PE(16:0/16:1(9Z)) + PG(14:0/14:0) => Ethanolamine + CL(16:0/16:1(9Z)/14:0/14:0)
11. LPA(16:0/0:0) + acyl-[acp] => a holo-[acyl-carrier protein] + PA(16:0/16:1(9Z)); EC 2.3.1.51
12. Palmityl-CoA + Glycerol 3-phosphate => Coenzyme A + LPA(16:0/0:0); catalyst: Glycerol-3-phosphate acyltransferase (plsB)

Linked pathways:
Glycolysis and Pyruvate Dehydrogenase (SMP0000807) via Dihydroxyacetone phosphate

Proteins:
Cardiolipin synthase A (clsA, B7V5T6); acyl-[acp]; Phosphatidylserine decarboxylase proenzyme (psd, A6VD70); Glycerol-3-phosphate acyltransferase (plsB, B7V2U0)

Metabolites:
CDP-DG(14:0/14:0); CDP-DG(16:0/16:1(9Z)); CL(16:0/16:1(9Z)/14:0/14:0); Carbon dioxide; Coenzyme A; Cytidine monophosphate; Cytidine triphosphate; Dihydroxyacetone phosphate; Ethanolamine; Glycerol; Glycerol 3-phosphate; Hydrogen Ion; L-Serine; LPA(16:0/0:0); NADP; NADPH; PA(16:0/16:1(9Z)); PE(16:0/16:1(9Z)); PG(14:0/14:0); PG(16:0/16:1(9Z)); PGP(14:0/14:0); PS(16:0/16:1(9Z)); Palmitoleyl-CoA; Palmityl-CoA; Phosphate; Pyrophosphate; Water; a holo-[acyl-carrier protein]

References:
PMID 17038190, PMID 28767643, PMID 8654980, PMID 10984043, PMID 19047519

Pathway: Phospholipid Biosynthesis CL(16:0/16:1(9Z)/14:0/14:0) (SMP0121620, PW122928)